AAA044D11 (celawson87/reverseEcology): Ascorbate and aldarate metabolism
Organism: an organism or community that the file does not name
3 reactions and 2 genes.
The model file names no subsystems; reactions are grouped by the subsystem or pathway that their identifiers have in BiGG, VMH, KEGG or MetaCyc, so a group may be only a fragment of its pathway.

1. L-Arabinonate hydro-lyase (rxn01828_c), EC 4.2.1.25
   L-Arabinonate → H2O + 2-Dehydro-3-deoxy-L-pentonate  (cytosol)
   Genes: AAA044D11_CDS_2170

2. D-glucarate hydro-lyase (rxn07845_c), EC 4.2.1.40
   D-Glucarate → H2O + 2-Dehydro-3-deoxy-D-glucarate  (cytosol)
   Genes: AAA044D11_CDS_2058

3. D-Glucarate hydro-lyase (rxn01989_c), EC 4.2.1.40
   D-Glucarate → H2O + 5-Dehydro-4-deoxy-D-glucarate  (cytosol)
   Genes: AAA044D11_CDS_2058